Pathway: Glycine, serine and threonine metabolism - Rickettsia prowazekii Katsinyian
KEGG pathway rps00260
Organism: Rickettsia prowazekii Katsinyian (Prokaryotes > Bacteria > Alphaproteobacteria > Rickettsia)
The steps and any description are KEGG's general ones. This genome's genes are matched to them by orthology.
Class: Metabolism > Amino acid metabolism

[Reactions]
* L-Aspartate => 4-Phospho-L-aspartate. ATP + L-Aspartate <=> ADP + 4-Phospho-L-aspartate (R00480, EC 2.7.2.4). Catalysed by aspartate kinase: M9Y_03650.
* 4-Phospho-L-aspartate => L-Aspartate 4-semialdehyde. L-Aspartate 4-semialdehyde + Orthophosphate + NADP+ <=> 4-Phospho-L-aspartate + NADPH + H+ (R02291, EC 1.2.1.11). Catalysed by aspartate-semialdehyde dehydrogenase: M9Y_01545.
* Glycine <=> L-Serine. 5,10-Methylenetetrahydrofolate + Glycine + H2O <=> Tetrahydrofolate + L-Serine (R00945, EC 2.1.2.1). Catalysed by glycine hydroxymethyltransferase: glyA (M9Y_03600).
* Dihydrolipoylprotein => Lipoylprotein. Dihydrolipoylprotein + NAD+ <=> Lipoylprotein + NADH + H+ (R03815, EC 1.8.1.4). Catalysed by dihydrolipoyl dehydrogenase: M9Y_02240, M9Y_03905.
* Glycine => 5-Aminolevulinate. Succinyl-CoA + Glycine <=> 5-Aminolevulinate + CoA + CO2 (R00830, EC 2.3.1.37). Catalysed by 5-aminolevulinate synthase: M9Y_04080.
* L-Serine => Phosphatidylserine. CDP-diacylglycerol + L-Serine <=> CMP + Phosphatidylserine (R01800, EC 2.7.8.8). Catalysed by CDP-diacylglycerol---serine O-phosphatidyltransferase: M9Y_01185.
